Epithelial cell signaling in Helicobacter pylori infection - Helicobacter pylori 2018
KEGG pathway hpw05120
Organism: Helicobacter pylori 2018 (Prokaryotes > Bacteria > Campylobacterota > Helicobacter)
Genes are placed on KEGG's reference pathway by orthology. The organism may not use every step.
Class: Human Diseases > Infectious disease: bacterial

Two major virulence factors of H. pylori are the vacuolating cytotoxin (VacA) and the cag type-IV secretion system (T4SS) and its translocated effector protein, cytotoxin-associated antigen A (CagA). VacA binds to lipid rafts and glycosylphosphatidylinositol-anchored proteins (GPI-APs) of the target cell membrane. After insertion into the plasma membrane, VacA channels are endocytosed and eventually reach late endosomal compartments, increasing their permeability to anions with enhancement of the electrogenic vacuolar ATPase (v-ATPase) proton pump. In the presence of weak bases, osmotically active acidotropic ions will accumulate in the endosomes. This leads to water influx and vesicle swelling, an essential step in vacuole formation. In addition, it is reported that the VacA cleavage product binds to the tyrosine phosphatase receptor zeta (Ptprz) on epithelial cells and the induced signaling leads to the phosphorylation of the G protein-coupled receptor kinase-interactor 1 (Git1) and induces ulcerogenesis in mice. The other virulence factor cag T4SS mediates the translocation of the effector protein CagA, which is subsequently phosphorylated by a Src kinase. Phosphorylated CagA interacts with the protein tyrosine phosphatase SHP-2, thus stimulating its phosphatase activity. Activated SHP-2 is able to induce MAPK signalling through Ras/Raf-dependent and -independent mechanisms. Deregulation of this pathway by CagA may lead to abnormal proliferation and movement of gastric epithelial cells.

## Interactions and regulation (reference wiring, genes placed by orthology)
- ureI is linked to the complex of ureA + ureB via Urea.
- Ammonia is linked to the complex of ureA + ureB (relation type not given).
- hp2018_0870 [vacA] is linked to Cl- (relation type not given).

## Genes
- ureA (hp2018_0078): Urease alpha subunit [K01428; EC 3.5.1.5]
- ureI (hp2018_0077): Urea transporter [K03191]
- virB11a (hp2018_0509): ATPase [K03196; EC 7.4.2.8]
- virB11b1 (hp2018_09751): P-type DNA transfer ATPase [K03196; EC 7.4.2.8]
- virB11c (hp2018_1362): type IV secretion system ATPase [K03196; EC 7.4.2.8]
- hp2018_0176: Putative protease [K08303; EC 3.4.-.-]
- hp2018_0870: vacuolating cytotoxin [K11028]
- cag1 (hp2018_0503): cag pathogenicity island protein [K12086]
- cag2 (hp2018_0504): cag pathogenicity island protein [K12087]
- cag3 (hp2018_0505): cag pathogenicity island protein [K12088]
- hp2018_0506: cagGamma protein [K12089]
- virD4 (hp2018_0508): Type IV secretion system protein [K12090]
- hp2018_0510: cag pathogenicity island protein Z [K12091]
- cag7a (hp2018_05111): cag pathogenicity island protein [K12092]
- hp2018_0512: cag island protein [K12093]
- cag9 (hp2018_0513): cag pathogenicity island protein [K12094]
- virB8 (hp2018_0514): inner membrane protein [K12095]
- cag11 (hp2018_0515): cag pathogenicity island protein [K12096]
- cag12 (hp2018_0516): cag pathogenicity island protein [K12097]
- hp2018_0517: cag pathogenicity island protein [K12098]
- cag14 (hp2018_0518): cag pathogenicity island protein [K12099]
- hp2018_0520: cag island protein [K12101]
- cag17 (hp2018_0521): cag pathogenicity island protein [K12102]
- cag18 (hp2018_0522): cag pathogenicity island protein [K12103]
- hp2018_0523: cag island protein [K12104]
- hp2018_0524: cag island protein [K12105]
- hp2018_0525: cag island protein [K12106]
- hp2018_0526: cag pathogenicity island protein [K12107]
- picB (hp2018_0527): cag pathogenicity island protein 23 [K12108; EC 7.4.2.8]
- hp2018_0528: cag island protein [K12109]
- hp2018_0529: cag pathogenicity island protein C [K12110]
- ureB (hp2018_0079): Urease beta/gamma subunit [K14048; EC 3.5.1.5]
- hopC (hp2018_0896): outer membrane protein HopC/AlpA [K15843]
